Pyruvate metabolism in Saccharomonospora viridis (strain ATCC 15386 / DSM 43017 / JCM 3036 / NBRC 12207 / P101)
Subsystem of Path2Models BMID000000140287, a genome-scale metabolic model of Saccharomonospora viridis (strain ATCC 15386 / DSM 43017 / JCM 3036 / NBRC 12207 / P101). It holds 42 reactions and 87 genes.
The model assigns no subsystems; reactions are grouped by the KEGG pathway of their KEGG reaction, so a group may be only a fragment of its pathway. Arrows are two-way because the pipeline did not curate directions.

1. Acetyl-CoA:acetyl-CoA C-acetyltransferase (MNXR341_i), EC 2.3.1.16, 2.3.1.9
   CoA + acetoacetyl-CoA(4-) ⇌ 2 acetyl-CoA(4-)  (intracellular)
   Genes: Svir_18000 or Svir_18950 or Svir_20230 or Svir_28550 or Svir_30250 or Svir_31900 or Svir_38960

2. acetyl-CoA:enzyme N6-(dihydrolipoyl)lysine S-acetyltransferase (MNXR15075_i), EC 2.3.1.12
   dihydrolipoylprotein + acetyl-CoA(4-) ⇌ CoA + [Dihydrolipoyllysine-residue acetyltransferase] S-acetyldihydrolipoyllysine  (intracellular)
   Genes: Svir_38880 or Svir_05750 or Svir_10310 or Svir_10500 or Svir_11020 or Svir_14180 or Svir_21350 or Svir_21360 or Svir_38860 or Svir_38870

3. R03270 (MNXR59470_i), EC 1.2.4.1
   H(+) + [Dihydrolipoyllysine-residue acetyltransferase] S-acetyldihydrolipoyllysine + Thiamine diphosphate ⇌ 2-Hydroxyethyl-ThPP + Enzyme N6-(lipoyl)lysine  (intracellular)
   Genes: Svir_10310 or Svir_14180 or Svir_21350 or Svir_21360 or Svir_38860 or Svir_38870 or Svir_05750 or Svir_10500 or Svir_11020 or Svir_38880

4. pyruvate:thiamin diphosphate acetaldehydetransferase (decarboxylating) (MNXR59103_i), EC 1.2.4.1, 2.2.1.6, 4.1.1.1
   H(+) + H(+) + pyruvate + Thiamine diphosphate ⇌ CO(2) + 2-Hydroxyethyl-ThPP  (intracellular)
   Genes: Svir_10310 or Svir_14180 or Svir_21350 or Svir_21360 or Svir_38860 or Svir_38870 or Svir_08870 or Svir_08880 or Svir_15200 or Svir_30090 or Svir_30230 or Svir_05750 or Svir_10500 or Svir_11020 or Svir_38880 or MetaCyc_GHAV_2122_MONOMER or MetaCyc_GHAV_2266_MONOMER or MetaCyc_GHAV_3870_MONOMER or MetaCyc_GHAV_3871_MONOMER or MetaCyc_GHAV_1030_MONOMER or MetaCyc_GHAV_2123_MONOMER

5. GTP:oxaloacetate carboxy-lyase (adding GTP;phosphoenolpyruvate-forming) (MNXR55831_i), EC 4.1.1.32
   H(+) + oxaloacetate + GTP ⇌ CO(2) + GDP(2-) + phosphoenolpyruvate  (intracellular)
   Genes: Svir_39080 or MetaCyc_GHAV_3892_MONOMER

6. ITP:oxaloacetate carboxy-lyase (adding ITP; phosphoenolpyruvate-forming) (MNXR57656_i), EC 4.1.1.32, 4.1.1.49
   H(+) + CO(2) + phosphoenolpyruvate + IDP ⇌ ITP(3-) + oxaloacetate  (intracellular)
   Genes: Svir_39080

7. (S)-malate:NAD+ oxidoreductase (MNXR3464_i), EC 1.1.1.299, 1.1.1.37, 1.1.1.38
   H(+) + NADH(2-) + oxaloacetate ⇌ NAD(+) + (S)-malate  (intracellular)
   Genes: Svir_19950 or MetaCyc_GHAV_1985_MONOMER

8. (S)-malate hydro-lyase (fumarate-forming) (MNXR2338_i), EC 4.2.1.2
   H2O + fumarate(2-) ⇌ (S)-malate  (intracellular)
   Genes: Svir_24490 or Svir_31540 or MetaCyc_GHAV_2436_MONOMER or MetaCyc_GHAV_3141_MONOMER

9. (S)-malate:NAD+ oxidoreductase (decarboxylating) (MNXR3470_i), EC 1.1.1.38, 1.1.1.39, 1.1.1.40, 4.1.1.3
   NAD(+) + (S)-malate ⇌ NADH(2-) + CO(2) + pyruvate  (intracellular)
   Genes: Svir_30630 or Svir_34210 or MetaCyc_GHAV_3050_MONOMER or MetaCyc_GHAV_3408_MONOMER

10. pyruvate:ubiquinone oxidoreductase (MNXR35807_i), EC 1.2.5.1
   H2O + pyruvate + Ubiquinone ⇌ CO(2) + acetate + Ubiquinol  (intracellular)
   Genes: Svir_22790 or Svir_33590

11. ATP:acetate adenylyltransferase (MNXR56306_i), EC 6.2.1.1
   H(+) + acetate + ATP ⇌ diphosphate(3-) + acetyl AMP  (intracellular)
   Genes: Svir_22620 or Svir_36010

12. acetyl adenylate:CoA acetyltransferase (MNXR56276_i), EC 6.2.1.1
   H(+) + AMP + acetyl-CoA(4-) ⇌ CoA + acetyl AMP  (intracellular)
   Genes: Svir_22620 or Svir_36010

13. Acetyl phosphate phosphohydrolase (MNXR461_i), EC 3.6.1.7
   H2O + acetyl phosphate(2-) ⇌ H(+) + acetate + phosphate  (intracellular)
   Genes: Svir_09560

14. Acetate:CoA ligase (ADP-forming) (MNXR9724_i), EC 6.2.1.13
   CoA + acetate + ATP ⇌ acetyl-CoA(4-) + ADP + phosphate  (intracellular)
   Genes: Svir_22620 or Svir_36010

15. acetyl-CoA:3-methyl-2-oxobutanoate C-acetyltransferase (thioester-hydrolysing, carboxymethyl-forming) (MNXR3135_i), EC 2.3.3.13, 4.1.3.12
   H2O + acetyl-CoA(4-) + 3-methyl-2-oxobutanoate ⇌ H(+) + CoA + (2S)-2-isopropylmalate(2-)  (intracellular)
   Genes: Svir_08980 or Svir_36410 or MetaCyc_GHAV_3625_MONOMER

16. acetyl-CoA:glyoxylate C-acetyltransferase (thioester-hydrolysing, carboxymethyl-forming) (MNXR3388_i), EC 2.3.3.9, 4.1.3.2
   H2O + acetyl-CoA(4-) + glyoxylate ⇌ H(+) + CoA + (S)-malate  (intracellular)
   Genes: Svir_09650 or Svir_28350 or MetaCyc_GHAV_964_MONOMER or MetaCyc_GHAV_2822_MONOMER

17. (S)-Lactate:oxaloacetate oxidoreductase (MNXR6946_i), EC 1.1.99.7
   pyruvate + (S)-malate ⇌ (S)-lactate + oxaloacetate  (intracellular)
   Genes: Svir_13410

18. (S)-Lactate:ferricytochrome-c 2-oxidoreductase (MNXR3190_i), EC 1.1.2.3
   2 H(+) + pyruvate + 2 ferrocytochrome c ⇌ (S)-lactate + 2 ferricytochrome c  (intracellular)
   Genes: Svir_13410

19. (S)-Lactate:NAD+ oxidoreductase (MNXR3215_i), EC 1.1.1.27
   H(+) + NADH(2-) + pyruvate ⇌ (S)-lactate + NAD(+)  (intracellular)
   Genes: Svir_13410

20. (S)-lactate:oxygen 2-oxidoreductase (decarboxylating) (MNXR3257_i), EC 1.13.12.4
   CO(2) + H2O + acetate ⇌ (S)-lactate + dioxygen  (intracellular)
   Genes: MetaCyc_GHAV_1339_MONOMER

21. enzyme N6-(dihydrolipoyl)lysine:NAD+ oxidoreductase (MNXR60456_i), EC 1.8.1.4
   H(+) + NADH(2-) + Enzyme N6-(lipoyl)lysine ⇌ dihydrolipoylprotein + NAD(+)  (intracellular)
   Genes: Svir_05750 or Svir_10500 or Svir_11020 or Svir_03320 or Svir_03330 or Svir_10490 or Svir_10310 or Svir_14180 or Svir_21350 or Svir_21360 or Svir_38860 or Svir_38870 or Svir_38880

22. acetaldehyde:NAD+ oxidoreductase (CoA-acetylating) (MNXR353_i), EC 1.2.1.10
   H(+) + NADH(2-) + acetyl-CoA(4-) ⇌ CoA + acetaldehyde + NAD(+)  (intracellular)
   Genes: MetaCyc_GHAV_2641_MONOMER

23. Acetaldehyde:NAD+ oxidoreductase (MNXR657_i), EC 1.17.1.4, 1.2.1.18, 1.2.1.19, 1.2.1.21, 1.2.1.22, 1.2.1.24, 1.2.1.28, 1.2.1.3, 1.2.1.31, 1.2.1.32, 1.2.1.36, 1.2.1.39, 1.2.1.41, 1.2.1.46, 1.2.1.47, 1.2.1.48, 1.2.1.5, 1.2.1.69, 1.2.1.8, 1.5.1.12
   H2O + acetaldehyde + NAD(+) ⇌ 2 H(+) + NADH(2-) + acetate  (intracellular)
   Genes: MetaCyc_GHAV_549_MONOMER or MetaCyc_GHAV_1683_MONOMER or MetaCyc_GHAV_1773_MONOMER or MetaCyc_GHAV_2602_MONOMER or MetaCyc_GHAV_2641_MONOMER or MetaCyc_GHAV_3786_MONOMER or MetaCyc_GHAV_3829_MONOMER

24. ATP:acetate phosphotransferase (MNXR390_i), EC 2.7.2.1, 2.7.2.15
   acetyl phosphate(2-) + ADP ⇌ acetate + ATP  (intracellular)

25. Acetaldehyde:NADP+ oxidoreductase (MNXR658_i), EC 1.2.1.3, 1.2.1.4, 1.2.1.5
   H2O + NADP(+) + acetaldehyde ⇌ 2 H(+) + acetate + NADPH  (intracellular)

26. (R)-Lactate:NAD+ oxidoreductase (MNXR3212_i), EC 1.1.1.28
   H(+) + NADH(2-) + pyruvate ⇌ (R)-lactate + NAD(+)  (intracellular)
   Genes: MetaCyc_GHAV_890_MONOMER

27. (R)-S-Lactoylglutathione hydrolase (MNXR2772_i), EC 3.1.2.6
   H(+) + (R)-lactate + glutathione ⇌ (R)-S-lactoylglutathionate(1-) + H2O  (intracellular)
   Genes: Svir_22820

28. (R)-S-Lactoylglutathione methylglyoxal-lyase (isomerizing) (MNXR3231_i), EC 4.4.1.5
   methylglyoxal + glutathione ⇌ (R)-S-lactoylglutathionate(1-)  (intracellular)
   Genes: MetaCyc_GHAV_576_MONOMER or MetaCyc_GHAV_993_MONOMER or MetaCyc_GHAV_1652_MONOMER or MetaCyc_GHAV_2574_MONOMER

29. Pyruvate:carbon-dioxide ligase (ADP-forming) (MNXR4112_i), EC 6.4.1.1
   pyruvate + ATP + bicarbonate ⇌ H(+) + oxaloacetate + ADP + phosphate  (intracellular)
   Genes: Svir_09250 or MetaCyc_GHAV_924_MONOMER

30. ATP:oxaloacetate carboxy-lyase (transphosphorylating;phosphoenolpyruvate-forming) (MNXR4383_i), EC 4.1.1.49
   CO(2) + ADP + phosphoenolpyruvate ⇌ ATP + oxaloacetate  (intracellular)
   Genes: Svir_39080

31. phosphate:oxaloacetate carboxy-lyase (adding phosphate;phosphoenolpyruvate-forming) (MNXR4381_i), EC 4.1.1.31
   H(+) + oxaloacetate + phosphate ⇌ CO(2) + H2O + phosphoenolpyruvate  (intracellular)
   Genes: Svir_39080

32. pyruvate:ferredoxin 2-oxidoreductase (CoA-acetylating) (MNXR56605_i), EC 1.2.7.-, 1.2.7.1
   H(+) + CO(2) + reduced ferredoxin + acetyl-CoA(4-) ⇌ CoA + oxidized ferredoxin + pyruvate  (intracellular)
   Genes: Svir_05750 or Svir_10310 or Svir_10500 or Svir_11020 or Svir_14180 or Svir_21350 or Svir_21360 or Svir_38860 or Svir_38870 or Svir_38880

33. ATP:pyruvate 2-O-phosphotransferase (MNXR4545_i), EC 2.7.1.40
   pyruvate + ATP ⇌ H(+) + ADP + phosphoenolpyruvate  (intracellular)
   Genes: Svir_24770 or Svir_12410 or MetaCyc_GHAV_2464_MONOMER

34. NTP:pyruvate O2-phosphotransferase (MNXR15015_i), EC 2.7.1.40
   pyruvate + ribonucleoside triphosphate ⇌ ribonucleoside diphosphate + phosphoenolpyruvate  (intracellular)
   Genes: Svir_24770

35. ATP:pyruvate,water phosphotransferase (MNXR4414_i), EC 2.7.9.2
   H2O + pyruvate + ATP ⇌ 2 H(+) + AMP + phosphoenolpyruvate + phosphate  (intracellular)
   Genes: Svir_24770

36. Acetyl-CoA:formate C-acetyltransferase (MNXR4175_i), EC 1.97.1.4, 2.3.1.54
   CoA + pyruvate ⇌ acetyl-CoA(4-) + formate  (intracellular)
   Genes: Svir_05750 or Svir_10310 or Svir_10500 or Svir_11020 or Svir_14180 or Svir_21350 or Svir_21360 or Svir_38860 or Svir_38870 or Svir_38880

37. Acetyl-CoA:carbon-dioxide ligase (ADP-forming) (MNXR358_i), EC 6.4.1.2
   H(+) + malonyl-CoA(5-) + ADP + phosphate ⇌ acetyl-CoA(4-) + ATP + bicarbonate  (intracellular)
   Genes: Svir_21690 or Svir_33750 or Svir_33760 or Svir_33770 or Svir_05850 or Svir_30510

38. acetyl-CoA:phosphate acetyltransferase (MNXR4502_i), EC 2.3.1.8
   CoA + acetyl phosphate(2-) ⇌ acetyl-CoA(4-) + phosphate  (intracellular)

39. oxaloacetate carboxy-lyase (pyruvate-forming) (MNXR3932_i), EC 1.1.1.38, 1.1.1.40, 4.1.1.-, 4.1.1.3
   H(+) + oxaloacetate ⇌ CO(2) + pyruvate  (intracellular)
   Genes: Svir_09250

40. (S)-Malate:NADP+ oxidoreductase(oxaloacetate-decarboxylating) (MNXR3471_i), EC 1.1.1.38, 1.1.1.39, 1.1.1.40, 4.1.1.3
   CO(2) + pyruvate + NADPH ⇌ NADP(+) + (S)-malate  (intracellular)
   Genes: MetaCyc_GHAV_3050_MONOMER or MetaCyc_GHAV_3408_MONOMER

41. (S)-malate:NADP+ oxidoreductase (MNXR3468_i), EC 1.1.1.299, 1.1.1.82
   H(+) + oxaloacetate + NADPH ⇌ NADP(+) + (S)-malate  (intracellular)
   Genes: Svir_19950 or MetaCyc_GHAV_1985_MONOMER

42. Succinate:ubiquinone oxidoreductase (MNXR35686_i), EC 1.3.5.1
   succinate(2-) + Ubiquinone ⇌ Ubiquinol + fumarate(2-)  (intracellular)
   Genes: Svir_05350 or Svir_05360 or Svir_05370 or Svir_05380 or Svir_27740 or Svir_27750

Genes: Svir_10310, Svir_14180, Svir_21350, Svir_21360, Svir_38860, Svir_38870, Svir_08870, Svir_08880, Svir_15200, Svir_30090, Svir_30230, Svir_05750, Svir_10500, Svir_11020, Svir_38880, MetaCyc_GHAV_2122_MONOMER, MetaCyc_GHAV_2266_MONOMER, MetaCyc_GHAV_3870_MONOMER, MetaCyc_GHAV_3871_MONOMER, MetaCyc_GHAV_1030_MONOMER, MetaCyc_GHAV_2123_MONOMER, Svir_24770, Svir_12410, MetaCyc_GHAV_2464_MONOMER, Svir_03320, Svir_03330, Svir_10490, Svir_39080, MetaCyc_GHAV_3892_MONOMER, Svir_24490, Svir_31540, MetaCyc_GHAV_2436_MONOMER, MetaCyc_GHAV_3141_MONOMER, Svir_19950, MetaCyc_GHAV_1985_MONOMER, Svir_09250, MetaCyc_GHAV_924_MONOMER, Svir_18000, Svir_18950, Svir_20230, Svir_28550, Svir_30250, Svir_31900, Svir_38960, Svir_08980, Svir_36410, MetaCyc_GHAV_3625_MONOMER, Svir_22820, Svir_30630, Svir_34210, MetaCyc_GHAV_3050_MONOMER, MetaCyc_GHAV_3408_MONOMER, Svir_09650, Svir_28350, MetaCyc_GHAV_964_MONOMER, MetaCyc_GHAV_2822_MONOMER, Svir_13410, Svir_22790, Svir_33590, Svir_22620, Svir_36010, Svir_21690, Svir_33750, Svir_33760, Svir_33770, Svir_05850, Svir_30510, Svir_09560, Svir_05350, Svir_05360, Svir_05370, Svir_05380, Svir_27740, Svir_27750, MetaCyc_GHAV_2641_MONOMER, MetaCyc_GHAV_576_MONOMER, MetaCyc_GHAV_993_MONOMER, MetaCyc_GHAV_1652_MONOMER, MetaCyc_GHAV_2574_MONOMER, MetaCyc_GHAV_890_MONOMER, MetaCyc_GHAV_549_MONOMER, MetaCyc_GHAV_1683_MONOMER, MetaCyc_GHAV_1773_MONOMER, MetaCyc_GHAV_2602_MONOMER, MetaCyc_GHAV_3786_MONOMER, MetaCyc_GHAV_3829_MONOMER, MetaCyc_GHAV_1339_MONOMER